fatty acid synthesis,MetaCyc:palmitate biosynthesis II (type II fatty acid synthase),MetaCyc:palmitate biosynthesis III in Arabidopsis thaliana
Subsystem of ArabidopsisCoreModel (emilpaulitz/PCM), a genome-scale metabolic model of Arabidopsis thaliana. It holds 4 reactions and 3 genes.

reaction | equation | compartment | EC | gene rule | PMID
long chain fatty acyl-CoA synthetase | ATP [chloroplast] + CoA [chloroplast] + [FA0101] FA 16:0 [outerChloroplastEnvelopeMembrane] => Adenosine 5-phosphate [chloroplast] + Diphosphate, Pyrophosphate [chloroplast] + [FA0705] CoA 16:0 [Palmitoyl-CoA] [outerChloroplastEnvelopeMembrane] | several | 6.2.1.3 | LACS9 [At1g77590] or LACS8 [At2g04350] or AAE16 [At3g23790] | -
long chain fatty acyl-CoA synthetase | ATP [chloroplast] + CoA [chloroplast] + [FA0101] FA 16:1(7Z) [chloroplastMembrane] => Adenosine 5-phosphate [chloroplast] + Diphosphate, Pyrophosphate [chloroplast] + [FA0705] CoA 16:1(7Z) [cis-hexadec-7-enoyl-CoA] [chloroplastMembrane] | several | 6.2.1.3 | LACS9 [At1g77590] or LACS8 [At2g04350] or AAE16 [At3g23790] | -
long chain fatty acyl-CoA synthetase | ATP [chloroplast] + CoA [chloroplast] + [FA0101] FA 16:2(7Z,10Z) [chloroplastMembrane] => Adenosine 5-phosphate [chloroplast] + Diphosphate, Pyrophosphate [chloroplast] + [FA0705] CoA 16:2(7Z,10Z) [(7Z,10Z)-Hexadecadienoyl-CoA] [chloroplastMembrane] | several | 6.2.1.3 | LACS9 [At1g77590] or LACS8 [At2g04350] or AAE16 [At3g23790] | -
long chain fatty acyl-CoA synthetase | ATP [chloroplast] + CoA [chloroplast] + [FA0101] FA 16:3(7Z,10Z,13Z) [chloroplastMembrane] => Adenosine 5-phosphate [chloroplast] + Diphosphate, Pyrophosphate [chloroplast] + [FA0705] CoA 16:3(7Z,10Z,13Z) [(7Z,10Z,13Z)-Hexadecatrienoyl-CoA] [chloroplastMembrane] | several | 6.2.1.3 | LACS9 [At1g77590] or LACS8 [At2g04350] or AAE16 [At3g23790] | -

Genes: LACS9, LACS8, AAE16